Pathway: Metabolic pathways - Limulus polyphemus (Atlantic horseshoe crab) (part 9 of 10)
KEGG pathway lpol01100
Organism: Limulus polyphemus (Atlantic horseshoe crab) (Eukaryotes > Animals > other Arthropods > Chelicerates)
The steps and any description are KEGG's general ones. This genome's genes are matched to them by orthology.

Further reactions
- CDP-diacylglycerol + Phosphatidylglycerol <=> Cardiolipin. Phosphatidylglycerol + CDP-diacylglycerol <=> Cardiolipin + CMP (R02030, EC 2.7.8.41). Catalysed by cardiolipin synthase (CMP-forming): CLS (106471578).
- D-Glucose 6-phosphate <=> D-Glucose. ATP + D-Glucose <=> ADP + D-Glucose 6-phosphate (R00299, EC 2.7.1.1). Catalysed by hexokinase: 106460819, 106461189, 106462448, Hex-A.
- D-Glucose 6-phosphate <=> D-Glucose. D-Glucose 6-phosphate + H2O <=> D-Glucose + Orthophosphate (R00303, EC 3.1.3.9). Catalysed by glucose-6-phosphatase: 106462291, 106466080, 106470647.
- D-Glucose 6-phosphate <=> D-Fructose 6-phosphate (R00771, EC 5.3.1.9). Catalysed by glucose-6-phosphate isomerase: Pgi.
- D-Glucose 6-phosphate <=> 1D-myo-Inositol 3-phosphate (R07324, EC 5.5.1.4). Catalysed by myo-inositol-1-phosphate synthase: Inos (106468731), 106470700.
- D-Ornithine <=> 5-Amino-2-oxopentanoic acid. D-Ornithine + H2O + Oxygen <=> 5-Amino-2-oxopentanoic acid + Ammonia + Hydrogen peroxide (R02457, EC 1.4.3.3). Catalysed by D-amino-acid oxidase: 106471056.
- Lactosylceramide <=> Glucosylceramide. Lactosylceramide + H2O <=> Glucosylceramide + D-Galactose (R03355, EC 3.2.1.23). Catalysed by beta-galactosidase: 106467678.
- Lactosylceramide <=> Lactosylceramide sulfate. 3'-Phosphoadenylyl sulfate + Lactosylceramide <=> Adenosine 3',5'-bisphosphate + Lactosylceramide sulfate (R12960, EC 2.8.2.11). Catalysed by galactosylceramide sulfotransferase: 106457099, 106475581.
- Lactosylceramide sulfate <=> Gangliotriaosylceramide-II3 sulfate. Gangliotriaosylceramide-II3 sulfate + H2O <=> Lactosylceramide sulfate + N-Acetyl-D-galactosamine (R12963, EC 3.2.1.52). Catalysed by hexosaminidase: 106459098, 106464733, 106471210.
- Glutathione <=> Cys-Gly. Glutathione + H2O <=> Cys-Gly + L-Glutamate (R00494, EC 3.4.19.13). Catalysed by gamma-glutamyltranspeptidase / glutathione hydrolase: 106461847; gamma-glutamyltranspeptidase / glutathione hydrolase / leukotriene-C4 hydrolase: 106472305, 106472368, 106474727.
- Cys-Gly <=> Glycine + L-Cysteine. Cys-Gly + H2O <=> L-Cysteine + Glycine (R00899, EC 3.4.11.1, 3.4.11.2). Catalysed by aminopeptidase N: 106475275; cytosol aminopeptidase: 106462974.
- Glutathione <=> (5-L-Glutamyl)-L-amino acid. Glutathione + L-Amino acid <=> Cys-Gly + (5-L-Glutamyl)-L-amino acid (R01262, EC 2.3.2.2). Catalysed by gamma-glutamyltranspeptidase / glutathione hydrolase: 106461847; gamma-glutamyltranspeptidase / glutathione hydrolase / leukotriene-C4 hydrolase: 106472305, 106472368, 106474727.
- (5-L-Glutamyl)-L-amino acid <=> 5-Oxoproline. (5-L-Glutamyl)-L-amino acid <=> 5-Oxoproline + L-Amino acid (R03749, EC 4.3.2.9). Catalysed by gamma-glutamylcyclotransferase: 106457319.
- Glutathione <=> R-S-Glutathione. RX + Glutathione <=> Halide + R-S-Glutathione (R03522, EC 2.5.1.18). Catalysed by glutathione S-transferase: 106457591, 106458022, 106462306, 106462310, 106464115, 106465106, 106468488, 106468951, 106468984, 106470000, 106470299, 106470701, 106473357, 106474235, 106474236, 106474464, 106478072; glutathione S-transferase kappa 1: 106463766.
- R-S-Glutathione <=> R-S-Cysteinylglycine. R-S-Glutathione + H2O <=> R-S-Cysteinylglycine + L-Glutamate (R03916, EC 2.3.2.2). Catalysed by gamma-glutamyltranspeptidase / glutathione hydrolase: 106461847; gamma-glutamyltranspeptidase / glutathione hydrolase / leukotriene-C4 hydrolase: 106472305, 106472368, 106474727.
- R-S-Cysteinylglycine <=> S-Substituted L-cysteine. R-S-Cysteinylglycine + H2O <=> S-Substituted L-cysteine + Glycine (R04951, EC 3.4.11.1, 3.4.11.2). Catalysed by aminopeptidase N: 106475275; cytosol aminopeptidase: 106462974.
- Glutathione disulfide <=> Glutathione. 2 Glutathione + NADP+ <=> Glutathione disulfide + NADPH + H+ (R00115, EC 1.8.1.7). Catalysed by glutathione reductase (NADPH): 106464004.
- Glutathione <=> 5-Oxoproline + Cys-Gly. Glutathione <=> Cys-Gly + 5-Oxoproline (R11861, EC 4.3.2.7). Catalysed by glutathione-specific gamma-glutamylcyclotransferase: 106461318, 106472223.
- Glutathione disulfide <=> Glutathione. Hydrogen peroxide + 2 Glutathione <=> Glutathione disulfide + 2 H2O (R00274, EC 1.11.1.9). Catalysed by glutathione peroxidase: 106457799, 106458153, 106463856, 106466465, 106467630.
- Glutathione disulfide <=> Glutathione. Lipid hydroperoxide + 2 Glutathione <=> Lipid + Glutathione disulfide + 2 H2O (R03167, EC 1.11.1.12). Catalysed by phospholipid-hydroperoxide glutathione peroxidase: 106470024.
- Glutathione disulfide <=> Glutathione. 2 Glutathione + ROOH <=> Glutathione disulfide + H2O + ROH (R12578, EC 1.11.1.27). Catalysed by peroxiredoxin 6: Prx6a.
- Lc4Cer <=> IV2Fuc-Lc4Cer. GDP-L-fucose + Lc4Cer <=> GDP + IV2Fuc-Lc4Cer (R06156, EC 2.4.1.69). Catalysed by galactoside 2-L-fucosyltransferase 1/2: 106457771, 106457772, 106476526.
- (Gal)3 (Glc)1 (GlcNAc)1 (Cer)1 <=> Type IB glycolipid. GDP-L-fucose + G00038 <=> GDP + Type IB glycolipid (R06170, EC 2.4.1.69). Catalysed by galactoside 2-L-fucosyltransferase 1/2: 106457771, 106457772, 106476526.
- nLc5Cer <=> nLc6Cer. UDP-D-galactose + nLc5Cer <=> UDP + nLc6Cer (R06033, EC 2.4.1.-). Catalysed by beta-1,4-galactosyltransferase 3: 106457318.
- IV3Gala-nLc4-Cer <=> Type II B antigen. GDP-L-fucose + IV3Gala-nLc4-Cer <=> GDP + Type II B antigen (R06027, EC 2.4.1.-). Catalysed by galactoside 2-L-fucosyltransferase 1/2: 106457771, 106457772, 106476526.
- Paragloboside <=> IV2Fuc-nLc4Cer. GDP-L-fucose + Paragloboside <=> GDP + IV2Fuc-nLc4Cer (R06024, EC 2.4.1.69). Catalysed by galactoside 2-L-fucosyltransferase 1/2: 106457771, 106457772, 106476526.
- IV2Fuc-nLc4Cer <=> III3,IV2Fuc-nLc4Cer. GDP-L-fucose + IV2Fuc-nLc4Cer <=> GDP + III3,IV2Fuc-nLc4Cer (R06095, EC 2.4.1.152). Catalysed by 4-galactosyl-N-acetylglucosaminide 3-alpha-L-fucosyltransferase: 106461833.
- Paragloboside <=> III3Fuc-nLc4Cer. GDP-L-fucose + Paragloboside <=> GDP + III3Fuc-nLc4Cer (R06025, EC 2.4.1.152). Catalysed by 4-galactosyl-N-acetylglucosaminide 3-alpha-L-fucosyltransferase: 106461833.
- Paragloboside <=> IV4Gala-nLc4-Cer. UDP-D-galactose + Paragloboside <=> UDP + IV4Gala-nLc4-Cer (R11375, EC 2.4.1.228). Catalysed by lactosylceramide 4-alpha-galactosyltransferase: 106460918, 106460929, 106473063.
- Dolichyl diphosphate <=> Dolichyl phosphate. Dolichyl diphosphate + H2O <=> Dolichyl phosphate + Orthophosphate (R01004, EC 3.6.1.43). Catalysed by dolichyldiphosphatase: 106474970.
- Peptide <=> L-Proline. Peptide + H2O <=> L-Proline + Peptide (R00135, EC 3.4.11.5). Catalysed by cytosol aminopeptidase: 106462974.
- Pyridoxal <=> Pyridoxal phosphate. Pyridoxal phosphate + H2O <=> Pyridoxal + Orthophosphate (R00173, EC 3.1.3.74). Catalysed by pyridoxal phosphate phosphatase PHOSPHO2: 111086481.
- 4-Hydroxy-2-oxoglutarate <=> Glyoxylate. 4-Hydroxy-2-oxoglutarate <=> Pyruvate + Glyoxylate (R00470, EC 4.1.3.16). Catalysed by 4-hydroxy-2-oxoglutarate aldolase: 106467514.
- L-Asparagine <=> L-Aspartate. L-Asparagine + H2O <=> L-Aspartate + Ammonia (R00485, EC 3.5.1.1). Catalysed by L-asparaginase / beta-aspartyl-peptidase: 106467449.
- IDP <=> IMP. IDP + H2O <=> IMP + Orthophosphate (R00961, EC 3.6.1.6). Catalysed by ectonucleoside triphosphate diphosphohydrolase 5/6: 106469520, 106472858; soluble calcium-activated nucleotidase 1: 106459849.
- ITP <=> IDP. ATP + IDP <=> ADP + ITP (R00722, EC 2.7.4.6). Catalysed by nucleoside-diphosphate kinase: 106467743, nmdyn-D7, 106473054, 106477330.
- Ethanol <=> Acetaldehyde. Ethanol + NADP+ <=> Acetaldehyde + NADPH + H+ (R00746, EC 1.1.1.2). Catalysed by alcohol dehydrogenase (NADP+): 106458693.
- Ethanol <=> Acetaldehyde. Ethanol + NAD+ <=> Acetaldehyde + NADH + H+ (R00754, EC 1.1.1.1). Catalysed by S-(hydroxymethyl)glutathione dehydrogenase / alcohol dehydrogenase: Fdh, 106460142, 106463362, 106464329.
- D-Sorbitol <=> D-Fructose. D-Sorbitol + NAD+ <=> D-Fructose + NADH + H+ (R00875, EC 1.1.1.14). Catalysed by L-iditol 2-dehydrogenase: 106462230, 106465612.
- Dolichyl phosphate D-mannose <=> GDP-mannose + Dolichyl phosphate. GDP-mannose + Dolichyl phosphate <=> GDP + Dolichyl phosphate D-mannose (R01009, EC 2.4.1.83). Catalysed by dolichol-phosphate mannosyltransferase: Dpm1 (106465384); dolichol-phosphate mannosyltransferase subunit 3: Dpm3 (106475566).
- D-Ribose <=> D-Ribose 5-phosphate. ATP + D-Ribose <=> ADP + D-Ribose 5-phosphate (R01051, EC 2.7.1.15). Catalysed by ribokinase: 106478414.
- ADP-ribose <=> D-Ribose 5-phosphate. ADP-ribose + H2O <=> AMP + D-Ribose 5-phosphate (R01054, EC 3.6.1.13, 3.6.1.53). Catalysed by manganese-dependent ADP-ribose/CDP-alcohol diphosphatase: 106472354; ADP-ribose diphosphatase / 8-oxo-dGDP phosphatase / ADP-D-ribose pyrophosphorylase: 106467739; ADP-ribose diphosphatase: 106465454.
- Histamine <=> L-Histidine. L-Histidine <=> Histamine + CO2 (R01167, EC 4.1.1.22). Catalysed by histidine decarboxylase: Hdc (106466273).
- 2-Oxosuccinamate <=> Oxaloacetate. 2-Oxosuccinamate + H2O <=> Oxaloacetate + Ammonia (R00348, EC 3.5.1.3). Catalysed by omega-amidase: 106475099.
- Acyl-[acyl-carrier protein] <=> trans-2,3-Dehydroacyl-[acyl-carrier protein]. Acyl-[acyl-carrier protein] + NADP+ <=> trans-2,3-Dehydroacyl-[acyl-carrier protein] + NADPH + H+ (R01404, EC 1.3.1.-). Catalysed by fatty acid synthase, animal type: FASN1; mitochondrial enoyl-[acyl-carrier protein] reductase / trans-2-enoyl-CoA reductase: 106470962.
- Cob(I)alamin <=> Cobamide coenzyme. ATP + Cob(I)alamin <=> Triphosphate + Cobamide coenzyme (R01492, EC 2.5.1.17). Catalysed by cob(I)alamin adenosyltransferase: 106467170.
- Deoxycytidine <=> dCMP. dCMP + H2O <=> Deoxycytidine + Orthophosphate (R01664, EC 3.1.3.5, 3.1.3.89). Catalysed by 5'-nucleotidase: 106461380, Nt5b, 106478186, 106478895; 5'-deoxynucleotidase: 106462070; 5'-nucleotidase: 106458993, 106459609.
- Butanoic acid <=> Butanoyl-CoA. ATP + Butanoic acid + CoA <=> AMP + Diphosphate + Butanoyl-CoA (R01176, EC 6.2.1.2). Catalysed by medium-chain acyl-CoA synthetase: 106472583.
- Pyridoxal <=> Pyridoxamine. Pyridoxamine + H2O + Oxygen <=> Pyridoxal + Ammonia + Hydrogen peroxide (R01710, EC 1.4.3.5). Catalysed by pyridoxamine 5'-phosphate oxidase: 106478621.
- Pyridoxal <=> Pyridoxine. Pyridoxine + Oxygen <=> Pyridoxal + Hydrogen peroxide (R01711, EC 1.4.3.5). Catalysed by pyridoxamine 5'-phosphate oxidase: 106478621.
- (R)-S-Lactoylglutathione <=> (R)-Lactate. (R)-S-Lactoylglutathione + H2O <=> Glutathione + (R)-Lactate (R01736, EC 3.1.2.6). Catalysed by hydroxyacylglutathione hydrolase: tzn (106458358).
- Sedoheptulose <=> Sedoheptulose 7-phosphate. ATP + Sedoheptulose <=> ADP + Sedoheptulose 7-phosphate (R01844, EC 2.7.1.14). Catalysed by sedoheptulokinase: 106465735.
- D-Glucosamine <=> D-Glucosamine 6-phosphate. ATP + D-Glucosamine <=> ADP + D-Glucosamine 6-phosphate (R01961, EC 2.7.1.1). Catalysed by hexokinase: 106460819, 106461189, 106462448, Hex-A.
- Imidazole-4-acetaldehyde <=> Imidazole-4-acetate. Imidazole-4-acetaldehyde + NAD+ + H2O <=> Imidazole-4-acetate + NADH + H+ (R04065, EC 1.2.1.3). Catalysed by aldehyde dehydrogenase (NAD+): 106461066, 106468487, 106477771; aldehyde dehydrogenase family 9 member A1: 106468030; aldehyde dehydrogenase family 7 member A1: Aldh7A1.
- N-Methylhistamine <=> Methylimidazole acetaldehyde. N-Methylhistamine + H2O + Oxygen <=> Methylimidazole acetaldehyde + Ammonia + Hydrogen peroxide (R04674, EC 1.4.3.4). Catalysed by monoamine oxidase: 106461291, 106467192, 106469830.
- Methylimidazole acetaldehyde <=> Methylimidazoleacetic acid. Methylimidazole acetaldehyde + NAD+ + H2O <=> Methylimidazoleacetic acid + NADH + H+ (R04996, EC 1.2.1.5). Catalysed by aldehyde dehydrogenase (NAD(P)+): 106464028, 106466772.
- 5alpha-Pregnane-3,20-dione <=> Progesterone. 5alpha-Pregnane-3,20-dione + NADP+ <=> Progesterone + NADPH + H+ (R02208, EC 1.3.1.22). Catalysed by 3-oxo-5-alpha-steroid 4-dehydrogenase 3 / polyprenol reductase: 106476561.
- Arachidonate <=> Phosphatidylcholine. Phosphatidylcholine + H2O <=> 1-Acyl-sn-glycero-3-phosphocholine + Arachidonate (R01317, EC 3.1.1.4). Catalysed by secretory phospholipase A2: 106459169, 106473446, 106474284, GXIVsPLA2; cytosolic phospholipase A2: 106457512, 106459076; calcium-independent phospholipase A2: iPLA2-VIA, 106466132; HRAS-like suppressor 3: 106474227.
- 12(S)-HPETE <=> Hepoxilin A3 (R07039, EC 5.4.4.7). Catalysed by hydroperoxy icosatetraenoate dehydratase/isomerase: 106458610, 106464143.
- 12(S)-HPETE <=> Hepoxilin B3 (R07040, EC 5.4.4.7). Catalysed by hydroperoxy icosatetraenoate dehydratase/isomerase: 106458610, 106464143.
- Arachidonate <=> 12(R)-HPETE. Arachidonate + Oxygen <=> 12(R)-HPETE (R07038, EC 1.13.11.-). Catalysed by arachidonate 12-lipoxygenase (R-type): 106464818.
- Arachidonate <=> 14,15-EET. Arachidonate + Oxygen + NADPH + H+ <=> 14,15-EET + NADP+ + H2O (R07048, EC 1.14.14.1). Catalysed by cytochrome P450 family 2 subfamily J: 106459164, 106475453.
- Arachidonate <=> 11,12-EET. Arachidonate + Oxygen + NADPH + H+ <=> 11,12-EET + NADP+ + H2O (R07050, EC 1.14.14.1). Catalysed by cytochrome P450 family 2 subfamily J: 106459164, 106475453.
- Arachidonate <=> 8,9-EET. Arachidonate + Oxygen + NADPH + H+ <=> 8,9-EET + NADP+ + H2O (R07051, EC 1.14.14.1). Catalysed by cytochrome P450 family 2 subfamily J: 106459164, 106475453.
- Arachidonate <=> 5,6-EET. Arachidonate + Oxygen + NADPH + H+ <=> 5,6-EET + NADP+ + H2O (R07052, EC 1.14.14.1). Catalysed by cytochrome P450 family 2 subfamily J: 106459164, 106475453.
- Thromboxane A2 <=> Prostaglandin H2. Prostaglandin H2 <=> Thromboxane A2 (R02268, EC 5.3.99.5). Catalysed by thromboxane-A synthase: 106462769, 106464168, 106465504, 106468050, 106469604, 106472169.
- Nicotinamide-beta-riboside <=> Nicotinamide. Nicotinamide-beta-riboside + Orthophosphate <=> Nicotinamide + alpha-D-Ribose 1-phosphate (R02294, EC 2.4.2.1). Catalysed by purine-nucleoside phosphorylase: 106461903, 106468369.
- Nicotinamide-beta-riboside <=> Nicotinamide D-ribonucleotide. Nicotinamide D-ribonucleotide + H2O <=> Nicotinamide-beta-riboside + Orthophosphate (R02323, EC 3.1.3.5). Catalysed by 5'-nucleotidase: 106461380, Nt5b, 106478186, 106478895; 5'-nucleotidase: 106458993, 106459609.
- Nicotinamide D-ribonucleotide <=> NAD+. NAD+ + H2O <=> AMP + Nicotinamide D-ribonucleotide (R00103, EC 3.6.1.9). Catalysed by ectonucleotide pyrophosphatase/phosphodiesterase family member 1/3: 106472339.
- Nicotinamide D-ribonucleotide <=> NAD+. ATP + Nicotinamide D-ribonucleotide <=> Diphosphate + NAD+ (R00137, EC 2.7.7.1, 2.7.7.18). Catalysed by nicotinamide mononucleotide adenylyltransferase: Nmnat.
- Nicotinamide D-ribonucleotide <=> Nicotinamide. Nicotinamide D-ribonucleotide + Diphosphate <=> Nicotinamide + 5-Phospho-alpha-D-ribose 1-diphosphate (R01271, EC 2.4.2.12). Catalysed by nicotinamide phosphoribosyltransferase: 106469485, 106469665.
- Nicotinamide-beta-riboside <=> Nicotinamide D-ribonucleotide. ATP + Nicotinamide-beta-riboside <=> ADP + Nicotinamide D-ribonucleotide (R02324, EC 2.7.1.22). Catalysed by nicotinamide/nicotinate riboside kinase: 106461089.
- Bilirubin <=> Biliverdin. Bilirubin + NAD+ <=> Biliverdin + NADH + H+ (R02391, EC 1.3.1.24). Catalysed by biliverdin reductase / flavin reductase: 106471531.
- Bilirubin <=> Biliverdin. Bilirubin + NADP+ <=> Biliverdin + NADPH + H+ (R02393, EC 1.3.1.24). Catalysed by biliverdin reductase / flavin reductase: 106471531.
- Cysteamine <=> Hypotaurine. Cysteamine + Oxygen <=> Hypotaurine (R02467, EC 1.13.11.19). Catalysed by cysteamine dioxygenase: 106471008.
- Deoxyuridine <=> dUMP. ATP + Deoxyuridine <=> ADP + dUMP (R02099, EC 2.7.1.21). Catalysed by thymidine kinase: 106458097, 106469568.
- Deoxyuridine <=> dUMP. dUMP + H2O <=> Deoxyuridine + Orthophosphate (R02102, EC 3.1.3.5, 3.1.3.89). Catalysed by 5'-nucleotidase: 106461380, Nt5b, 106478186, 106478895; 5'-deoxynucleotidase: 106462070; 5'-nucleotidase: 106458993, 106459609.
- Deoxyuridine <=> Uracil. Deoxyuridine + Orthophosphate <=> Uracil + 2-Deoxy-D-ribose 1-phosphate (R02484, EC 2.4.2.3, 2.4.2.4, 2.4.2.1). Catalysed by uridine phosphorylase: 106462925, 106468161, 106476674, 106476955, 106477400; thymidine phosphorylase: 106463717; purine-nucleoside phosphorylase: 106461903, 106468369.
- Cinnamoyl-CoA <=> trans-Cinnamate. ATP + trans-Cinnamate + CoA <=> AMP + Diphosphate + Cinnamoyl-CoA (R02255, EC 6.2.1.12). Catalysed by 4-coumarate--CoA ligase: 106462322, 106466399, 106466751, 106466771, 106471735.
- (R)-Lactaldehyde <=> Methylglyoxal. (R)-Lactaldehyde + NAD+ <=> Methylglyoxal + NADH + H+ (R02527, EC 1.1.1.79). Catalysed by glyoxylate/hydroxypyruvate reductase: 106464155, 106465955.
- (R)-S-Lactoylglutathione <=> Methylglyoxal. (R)-S-Lactoylglutathione <=> Glutathione + Methylglyoxal (R02530, EC 4.4.1.5). Catalysed by lactoylglutathione lyase: Glo1 (106471187).
- Prostaglandin F2alpha <=> Prostaglandin E2. Prostaglandin F2alpha + NADP+ <=> Prostaglandin E2 + NADPH + H+ (R02581, EC 1.1.1.184, 1.1.1.189). Catalysed by carbonyl reductase 1: 106473861; carbonyl reductase 3: 106473014.
- Prostaglandin E2 <=> Prostaglandin H2. Prostaglandin H2 <=> Prostaglandin E2 (R02265, EC 5.3.99.3). Catalysed by microsomal prostaglandin-E synthase 2: Su(P) (106476424); cytosolic prostaglandin-E synthase: 106458472, 106466815, 106478743.
- N-Trimethyl-2-aminoethylphosphonate <=> CMP-N-trimethyl-2-aminoethylphosphonate. CTP + N-Trimethyl-2-aminoethylphosphonate <=> Diphosphate + CMP-N-trimethyl-2-aminoethylphosphonate (R02590, EC 2.7.7.15). Catalysed by choline-phosphate cytidylyltransferase: 106459717, 106467763.
- beta-D-Fructose 6-phosphate <=> alpha-D-Glucose 6-phosphate. alpha-D-Glucose 6-phosphate <=> beta-D-Fructose 6-phosphate (R02740, EC 5.3.1.9). Catalysed by glucose-6-phosphate isomerase: Pgi.
- 2-Deoxy-D-ribose 5-phosphate <=> D-Glyceraldehyde 3-phosphate. 2-Deoxy-D-ribose 5-phosphate <=> D-Glyceraldehyde 3-phosphate + Acetaldehyde (R01066, EC 4.1.2.4). Catalysed by deoxyribose-phosphate aldolase: Dera (106459354).
- 2-Deoxy-D-ribose 5-phosphate <=> Deoxyribose. 2-Deoxy-D-ribose 5-phosphate + ADP <=> Deoxyribose + ATP (R02750, EC 2.7.1.15). Catalysed by ribokinase: 106478414.
- 3-Oxoacyl-[acyl-carrier protein] <=> (3R)-3-Hydroxyacyl-[acyl-carrier protein]. (3R)-3-Hydroxyacyl-[acyl-carrier protein] + NADP+ <=> 3-Oxoacyl-[acyl-carrier protein] + NADPH + H+ (R02767, EC 1.1.1.-). Catalysed by carbonyl reductase 4 / 3-oxoacyl-[acyl-carrier protein] reductase beta subunit: 106473288.
- (3R)-3-Hydroxyacyl-[acyl-carrier protein] <=> trans-2,3-Dehydroacyl-[acyl-carrier protein]. (3R)-3-Hydroxyacyl-[acyl-carrier protein] <=> trans-2,3-Dehydroacyl-[acyl-carrier protein] + H2O (R10208, EC 4.2.1.-). Catalysed by 3-hydroxyacyl-thioester dehydratase, animal type: 106465753.
- 5-Hydroxyindoleacetaldehyde <=> Serotonin. Serotonin + H2O + Oxygen <=> 5-Hydroxyindoleacetaldehyde + Ammonia + Hydrogen peroxide (R02908, EC 1.4.3.4). Catalysed by monoamine oxidase: 106461291, 106467192, 106469830.
- Pantetheine <=> Pantetheine 4'-phosphate. ATP + Pantetheine <=> ADP + Pantetheine 4'-phosphate (R02971, EC 2.7.1.33). Catalysed by type II pantothenate kinase: 106459386, fbl.
- Pantetheine <=> Pantothenate. Pantetheine + H2O <=> Pantothenate + Cysteamine (R02973, EC 3.5.1.92). Catalysed by pantetheine hydrolase: 106462040.
- Leukotriene B4 <=> Leukotriene A4. Leukotriene A4 + H2O <=> Leukotriene B4 (R03057, EC 3.3.2.6). Catalysed by leukotriene-A4 hydrolase: 106475160.
- Leukotriene A4 <=> 5(S)-HPETE. 5(S)-HPETE <=> Leukotriene A4 + H2O (R03058, EC 1.13.11.34). Catalysed by arachidonate 5-lipoxygenase: 106471422.
- 5(S)-HPETE <=> Arachidonate. Arachidonate + Oxygen <=> 5(S)-HPETE (R01595, EC 1.13.11.34). Catalysed by arachidonate 5-lipoxygenase: 106471422.
- 5(S)-HPETE <=> 5(S)-HETE. 2 Glutathione + 5(S)-HPETE <=> Glutathione disulfide + 5(S)-HETE + H2O (R07034, EC 1.11.1.12). Catalysed by phospholipid-hydroperoxide glutathione peroxidase: 106470024.
- 4-Trimethylammoniobutanal <=> 4-Trimethylammoniobutanoate. 4-Trimethylammoniobutanal + NAD+ + H2O <=> 4-Trimethylammoniobutanoate + NADH + H+ (R03283, EC 1.2.1.3, 1.2.1.47). Catalysed by aldehyde dehydrogenase (NAD+): 106461066, 106468487, 106477771; aldehyde dehydrogenase family 9 member A1: 106468030; aldehyde dehydrogenase family 7 member A1: Aldh7A1.
- 4-Trimethylammoniobutanoate <=> Carnitine. 4-Trimethylammoniobutanoate + 2-Oxoglutarate + Oxygen <=> Carnitine + Succinate + CO2 (R02397, EC 1.14.11.1). Catalysed by gamma-butyrobetaine dioxygenase: 106463290, 106470568.
- Protein lysine <=> Procollagen 5-hydroxy-L-lysine. Protein lysine + 2-Oxoglutarate + Oxygen <=> Procollagen 5-hydroxy-L-lysine + Succinate + CO2 (R03376, EC 1.14.11.4). Catalysed by lysyl hydroxylase/galactosyltransferase/glucosyltransferase: 106474399.
- Procollagen 5-hydroxy-L-lysine <=> 5-(D-Galactosyloxy)-L-lysine-procollagen. UDP-alpha-D-galactose + Procollagen 5-hydroxy-L-lysine <=> UDP + 5-(D-Galactosyloxy)-L-lysine-procollagen (R03380, EC 2.4.1.50). Catalysed by collagen beta-1,O-galactosyltransferase: 106460221; lysyl hydroxylase/galactosyltransferase/glucosyltransferase: 106474399.
- L-Hydroxylysine <=> 5-Phosphooxy-L-lysine. GTP + L-Hydroxylysine <=> GDP + 5-Phosphooxy-L-lysine (R03378, EC 2.7.1.81). Catalysed by hydroxylysine kinase: 106466796.
- 1-(1-Alkenyl)-sn-glycero-3-phosphoethanolamine <=> sn-Glycero-3-phosphoethanolamine. 1-(1-Alkenyl)-sn-glycero-3-phosphoethanolamine + H2O <=> Aldehyde + sn-Glycero-3-phosphoethanolamine (R03415, EC 3.3.2.2). Catalysed by alkenylglycerophosphocholine hydrolase: 106463448, 106478502.
- N6,N6,N6-Trimethyl-L-lysine <=> (3S)-3-Hydroxy-N6,N6,N6-trimethyl-L-lysine. N6,N6,N6-Trimethyl-L-lysine + 2-Oxoglutarate + Oxygen <=> (3S)-3-Hydroxy-N6,N6,N6-trimethyl-L-lysine + Succinate + CO2 (R03451, EC 1.14.11.8). Catalysed by trimethyllysine dioxygenase: 106459873.
- Phylloquinone <=> Vitamin K1 epoxide. Phylloquinone + Oxidized dithiothreitol + H2O <=> Vitamin K1 epoxide + Dithiothreitol (R03511, EC 1.17.4.4). Catalysed by vitamin-K-epoxide reductase (warfarin-sensitive): Vkor (106465429).
- Vitamin K1 epoxide <=> Phylloquinol. Gla protein + Vitamin K1 epoxide + H2O <=> Gla protein precursor + Phylloquinol + CO2 + Oxygen (R05144, EC 4.1.1.90). Catalysed by vitamin K-dependent gamma-carboxylase: 106461636.
- 2-Hydroxyglutarate <=> 2-Oxoglutarate. 2-Hydroxyglutarate + FAD <=> 2-Oxoglutarate + FADH2 (R03534, EC 1.1.99.2). Catalysed by 2-hydroxyglutarate dehydrogenase: L2HGDH (106474935), 106475151.
- Carbamate <=> Carbamoyl phosphate. ATP + Carbamate <=> ADP + Carbamoyl phosphate (R01395, EC 6.3.5.5). Catalysed by carbamoyl-phosphate synthase / aspartate carbamoyltransferase / dihydroorotase: rudimentary.
- L-Selenocysteine <=> L-Alanine + Hydrogen selenide. L-Selenocysteine + Reduced acceptor <=> Hydrogen selenide + L-Alanine + Acceptor (R03599, EC 4.4.1.16). Catalysed by selenocysteine lyase: 106461787.
- Hydrogen selenide <=> Selenophosphoric acid. ATP + Hydrogen selenide + H2O <=> AMP + Selenophosphoric acid + Orthophosphate (R03595, EC 2.7.9.3). Catalysed by selenide, water dikinase: 106461389, 106478618.
- Selenophosphoric acid <=> L-Selenocysteinyl-tRNA(Sec). O-Phosphoseryl-tRNA(Sec) + Selenophosphoric acid + H2O <=> L-Selenocysteinyl-tRNA(Sec) + 2 Orthophosphate (R08224, EC 2.9.1.2). Catalysed by O-phospho-L-seryl-tRNASec:L-selenocysteinyl-tRNA synthase: 106473749.
- Linoleate <=> Phosphatidylcholine. Phosphatidylcholine + H2O <=> 1-Acyl-sn-glycero-3-phosphocholine + Linoleate (R07064, EC 3.1.1.4). Catalysed by secretory phospholipase A2: 106459169, 106473446, 106474284, GXIVsPLA2; cytosolic phospholipase A2: 106457512, 106459076; calcium-independent phospholipase A2: iPLA2-VIA, 106466132; HRAS-like suppressor 3: 106474227.
- Glutaminyl-tRNA <=> L-Glutamine. ATP + L-Glutamine + tRNA(Gln) <=> AMP + Diphosphate + Glutaminyl-tRNA (R03652, EC 6.1.1.18). Catalysed by glutaminyl-tRNA synthetase: GlnRS (106460715).
- 5,6-Dihydroxyindole <=> Indole-5,6-quinone. 2 5,6-Dihydroxyindole + Oxygen <=> 2 Indole-5,6-quinone + 2 H2O (R04884, EC 1.14.18.1). Catalysed by tyrosinase: 106459573, 106466062.
- 2-Dehydro-3-deoxy-L-fuconate <=> L-Fuconate. L-Fuconate <=> 2-Dehydro-3-deoxy-L-fuconate + H2O (R03688, EC 4.2.1.68). Catalysed by L-fuconate dehydratase: 106467443, 106472114.
- Aminoacetone <=> Methylglyoxal. Aminoacetone + H2O + Oxygen <=> Methylglyoxal + Ammonia + Hydrogen peroxide (R02529, EC 1.4.3.4). Catalysed by monoamine oxidase: 106461291, 106467192, 106469830.
- Tryparedoxin <=> Tryparedoxin disulfide. 2'-Deoxyribonucleoside diphosphate + Tryparedoxin disulfide + H2O <=> Ribonucleoside diphosphate + Tryparedoxin (R08363, EC 1.17.4.1). Catalysed by ribonucleoside-diphosphate reductase subunit M1: RnrL; ribonucleoside-diphosphate reductase subunit M2: 106470144, 106472549, 106473940.
- Protein lysine <=> Protein N6-methyl-L-lysine. Protein lysine + S-Adenosyl-L-methionine <=> Protein N6-methyl-L-lysine + S-Adenosyl-L-homocysteine (R03875, EC 2.1.1.354, 2.1.1.355, 2.1.1.356, 2.1.1.357, 2.1.1.361, 2.1.1.60). Catalysed by [histone H3]-lysine9 N-trimethyltransferase SUV39H: 106457344; [histone H3]-lysine36 N-dimethyltransferase NSD2: 106460527, 106468398; [histone H4]-lysine20 N-methyltransferase SETD8: Set8 (106472304); [histone H3]-lysine27 N-trimethyltransferase EZH2: 106461894, E(z) (106462330); [histone H3]-lysine36 N-dimethyltransferase SETMAR: 106463061, 106467041, 106470675, 106477886; calmodulin-lysine N-methyltransferase: 106463826; [histone H3]-lysine4 N-trimethyltransferase PRDM7/9: 106475858.
- Protein N6-methyl-L-lysine <=> Protein N6,N6-dimethyl-L-lysine. S-Adenosyl-L-methionine + Protein N6-methyl-L-lysine <=> S-Adenosyl-L-homocysteine + Protein N6,N6-dimethyl-L-lysine (R04866, EC 2.1.1.354, 2.1.1.355, 2.1.1.356, 2.1.1.357, 2.1.1.60). Catalysed by [histone H3]-lysine9 N-trimethyltransferase SUV39H: 106457344; [histone H3]-lysine36 N-dimethyltransferase NSD2: 106460527, 106468398; [histone H3]-lysine27 N-trimethyltransferase EZH2: 106461894, E(z); [histone H3]-lysine36 N-dimethyltransferase SETMAR: 106463061, 106467041, 106470675, 106477886; calmodulin-lysine N-methyltransferase: 106463826; [histone H3]-lysine4 N-trimethyltransferase PRDM7/9: 106475858.
- Protein N6,N6-dimethyl-L-lysine <=> Protein N6,N6,N6-trimethyl-L-lysine. S-Adenosyl-L-methionine + Protein N6,N6-dimethyl-L-lysine <=> S-Adenosyl-L-homocysteine + Protein N6,N6,N6-trimethyl-L-lysine (R04867, EC 2.1.1.354, 2.1.1.355, 2.1.1.356, 2.1.1.366, 2.1.1.60). Catalysed by [histone H3]-lysine9 N-trimethyltransferase SUV39H: 106457344; [histone H3]-N6,N6-dimethyl-lysine9 N-methyltransferase: egg (106458997); [histone H3]-lysine36 N-dimethyltransferase NSD2: 106460527, 106468398; [histone H3]-lysine27 N-trimethyltransferase EZH2: 106461894, E(z); calmodulin-lysine N-methyltransferase: 106463826; [histone H3]-lysine4 N-trimethyltransferase PRDM7/9: 106475858.
- Glutaminyl-tRNA <=> L-Glutamyl-tRNA(Gln). Glutaminyl-tRNA + L-Glutamate + Orthophosphate + ADP <=> L-Glutamyl-tRNA(Gln) + L-Glutamine + ATP + H2O (R03905, EC 6.3.5.7). Catalysed by aspartyl-tRNA(Asn)/glutamyl-tRNA(Gln) amidotransferase subunit A: GatA (106463223); aspartyl-tRNA(Asn)/glutamyl-tRNA(Gln) amidotransferase subunit B: GatB (106475794); aspartyl-tRNA(Asn)/glutamyl-tRNA(Gln) amidotransferase subunit C: GatC (106472679).
- 3-Hydroxyisovaleryl-CoA <=> 3-Methylcrotonyl-CoA. 3-Hydroxyisovaleryl-CoA <=> 3-Methylcrotonyl-CoA + H2O (R04137, EC 4.2.1.17). Catalysed by enoyl-CoA hydratase: 106464486; enoyl-CoA hydratase / long-chain 3-hydroxyacyl-CoA dehydrogenase: Mtpalpha.
- 2-Acyl-1-alkyl-sn-glycero-3-phosphate <=> 1-Alkyl-2-acylglycerol. 2-Acyl-1-alkyl-sn-glycero-3-phosphate + H2O <=> 1-Alkyl-2-acylglycerol + Orthophosphate (R04162, EC 3.1.3.4). Catalysed by phospholipid phosphatase: 106461424, 106466944, 106468157, 106470867, 106472963.
- Globoside <=> alpha-D-Galactosyl-(1->4)-beta-D-galactosyl-(1->4)-beta-D-glucosyl-(1<->1)-ceramide. alpha-D-Galactosyl-(1->4)-beta-D-galactosyl-(1->4)-beta-D-glucosyl-(1<->1)-ceramide + N-Acetyl-D-galactosamine <=> Globoside + H2O (R04184, EC 3.2.1.52). Catalysed by hexosaminidase: 106459098, 106464733, 106471210.
- (2S,3S)-3-Hydroxy-2-methylbutanoyl-CoA <=> 2-Methylacetoacetyl-CoA. (2S,3S)-3-Hydroxy-2-methylbutanoyl-CoA + NAD+ <=> 2-Methylacetoacetyl-CoA + NADH + H+ (R04203, EC 1.1.1.178, 1.1.1.35). Catalysed by 3-hydroxyacyl-CoA dehydrogenase: 106464795; 3-hydroxyacyl-CoA dehydrogenase / 3-hydroxy-2-methylbutyryl-CoA dehydrogenase: scu (106462667).
- (2S,3S)-3-Hydroxy-2-methylbutanoyl-CoA <=> 2-Methylbut-2-enoyl-CoA. (2S,3S)-3-Hydroxy-2-methylbutanoyl-CoA <=> 2-Methylbut-2-enoyl-CoA + H2O (R04204, EC 4.2.1.17). Catalysed by enoyl-CoA hydratase: 106464486; enoyl-CoA hydratase / long-chain 3-hydroxyacyl-CoA dehydrogenase: Mtpalpha.
- 2-Methylbut-2-enoyl-CoA <=> (S)-2-Methylbutanoyl-CoA. (S)-2-Methylbutanoyl-CoA + Acceptor <=> 2-Methylbut-2-enoyl-CoA + Reduced acceptor (R03172, EC 1.3.8.1, 1.3.8.7). Catalysed by butyryl-CoA dehydrogenase: 106474337; acyl-CoA dehydrogenase: 106464782, 106471730.
- 2-Aminoethylphosphonate <=> CMP-2-aminoethylphosphonate. CTP + 2-Aminoethylphosphonate <=> Diphosphate + CMP-2-aminoethylphosphonate (R04247, EC 2.7.7.14). Catalysed by ethanolamine-phosphate cytidylyltransferase: Pect.
- CMP-2-aminoethylphosphonate <=> Diacylglyceryl-2-aminoethylphosphonate. CMP-2-aminoethylphosphonate + 1,2-Diacyl-sn-glycerol <=> CMP + Diacylglyceryl-2-aminoethylphosphonate (R04920, EC 2.7.8.1). Catalysed by ethanolaminephosphotransferase: 106456926, 106466567, bbc.
- O-1-Alk-1-enyl-2-acyl-sn-glycero-3-phosphoethanolamine <=> 1-Alkyl-2-acylglycerophosphoethanolamine. 1-Alkyl-2-acylglycerophosphoethanolamine + 2 Ferrocytochrome b5 + Oxygen + 2 H+ <=> O-1-Alk-1-enyl-2-acyl-sn-glycero-3-phosphoethanolamine + 2 Ferricytochrome b5 + 2 H2O (R04571, EC 1.14.19.77). Catalysed by plasmanylethanolamine desaturase: 106459754, 106460046.
- O-1-Alk-1-enyl-2-acyl-sn-glycero-3-phosphoethanolamine <=> 1-Alkenyl-2-acylglycerol. O-1-Alk-1-enyl-2-acyl-sn-glycero-3-phosphoethanolamine + CMP <=> 1-Alkenyl-2-acylglycerol + CDP-ethanolamine (R07384, EC 2.7.8.1). Catalysed by ethanolaminephosphotransferase: 106456926, 106466567, bbc.
